One subsystem of Cecum.out.p_ctg.gfa.seq.fa.len.linear.fa.bin.852 (ParkinsonLab/ChickenGIT_modeling), a genome-scale metabolic model of an organism or community that the file does not name: 92 reactions and 6 genes.

1. Succinyl-CoA:acetyl-CoA C-acyltransferase, EC 2.3.1.9, 2.3.1.16
   CoA + 3-Oxoadipyl-CoA -> Acetyl-CoA + Succinyl-CoA  (cytosol)

2. Acetyl-CoA:acetyl-CoA C-acetyltransferase, EC 2.3.1.16, 2.3.1.9
   2 Acetyl-CoA <-> CoA + Acetoacetyl-CoA  (cytosol)
   Genes: sequence_3_71256_72440

3. (S)-3-Hydroxybutanoyl-CoA:NAD+ oxidoreductase, EC 1.1.1.35
   NAD + (S)-3-Hydroxybutyryl-CoA <-> H+ + NADH + Acetoacetyl-CoA  (cytosol)
   Genes: sequence_3_73706_74539

4. acetyl-CoA:propanoyl-CoA 2-C-acetyltransferase, EC 2.3.1.9, 2.3.1.16
   Acetyl-CoA + Propionyl-CoA <-> CoA + 2-Methylacetoacetyl-CoA  (cytosol)

5. butanoyl-CoA:acetyl-CoA C-butanoyltransferase, EC 2.3.1.9, 2.3.1.16
   Acetyl-CoA + Butyryl-CoA <-> CoA + 3-Oxohexanoyl-CoA  (cytosol)

6. (S)-Hydroxyhexanoyl-CoA:NAD+ oxidoreductase, EC 1.1.1.35
   NAD + (S)-Hydroxyhexanoyl-CoA <-> H+ + NADH + 3-Oxohexanoyl-CoA  (cytosol)
   Genes: sequence_3_73706_74539

7. Octanoyl-CoA:acetyl-CoA C-acyltransferase, EC 2.3.1.9, 2.3.1.16
   Acetyl-CoA + Octanoyl-CoA <-> CoA + 3-Oxodecanoyl-CoA  (cytosol)

8. (S)-Hydroxydecanoyl-CoA:NAD+ oxidoreductase, EC 1.1.1.35
   NAD + (S)-Hydroxydecanoyl-CoA <-> H+ + NADH + 3-Oxodecanoyl-CoA  (cytosol)
   Genes: sequence_3_73706_74539

9. myristoyl-CoA:acetylCoA C-myristoyltransferase, EC 2.3.1.9, 2.3.1.16
   Acetyl-CoA + Myristoyl-CoA <-> CoA + 3-Oxopalmitoyl-CoA  (cytosol)

10. (S)-3-Hydroxyhexadecanoyl-CoA:NAD+ oxidoreductase, EC 1.1.1.35
   NAD + (S)-3-Hydroxyhexadecanoyl-CoA <-> H+ + NADH + 3-Oxopalmitoyl-CoA  (cytosol)
   Genes: sequence_3_73706_74539

11. Decanoyl-CoA:acetyl-CoA C-acyltransferase, EC 2.3.1.9, 2.3.1.16
   Acetyl-CoA + Decanoyl-CoA <-> CoA + 3-Oxododecanoyl-CoA  (cytosol)

12. (S)-3-Hydroxydodecanoyl-CoA:NAD+ oxidoreductase, EC 1.1.1.35
   NAD + (S)-3-Hydroxydodecanoyl-CoA <-> H+ + NADH + 3-Oxododecanoyl-CoA  (cytosol)
   Genes: sequence_3_73706_74539

13. Hexanoyl-CoA:acetyl-CoA C-acyltransferase, EC 2.3.1.9, 2.3.1.16
   Acetyl-CoA + Hexanoyl-CoA <-> CoA + 3-Oxooctanoyl-CoA  (cytosol)

14. (S)-Hydroxyoctanoyl-CoA:NAD+ oxidoreductase, EC 1.1.1.35
   NAD + (S)-Hydroxyoctanoyl-CoA <-> H+ + NADH + 3-Oxooctanoyl-CoA  (cytosol)
   Genes: sequence_3_73706_74539

15. rxn03796, EC 2.3.1.9, 2.3.1.16
   CoA + Benzoyl acetyl-CoA <-> H+ + Acetyl-CoA + Benzoyl-CoA  (cytosol)

16. Acyl-CoA:acetyl-CoA C-acyltransferase, EC 2.3.1.9, 2.3.1.16
   Acetyl-CoA + Acyl-CoA <-> CoA + 3-Oxoacyl-CoA  (cytosol)

17. (3S)-3-Hydroxyacyl-CoA:NAD+ oxidoreductase, EC 1.1.1.35
   NAD + (S)-3-Hydroxyacyl-CoA <-> H+ + NADH + 3-Oxoacyl-CoA  (cytosol)
   Genes: sequence_3_73706_74539

18. Lauroyl-CoA:acetyl-CoA C-acyltransferase, EC 2.3.1.9, 2.3.1.16
   Acetyl-CoA + Lauroyl-CoA <-> CoA + 3-Oxotetradecanoyl-CoA  (cytosol)

19. (S)-3-Hydroxytetradecanoyl-CoA:NAD+ oxidoreductase, EC 1.1.1.35
   H+ + NADH + 3-Oxotetradecanoyl-CoA -> NAD + (S)-3-Hydroxytetradecanoyl-CoA  (cytosol)
   Genes: sequence_3_73706_74539

20. (S)-3-Hydroxytetradecanoyl-CoA hydro-lyase, EC 4.2.1.74
   (S)-3-Hydroxytetradecanoyl-CoA <-> H2O + (2E)-Tetradecenoyl-CoA  (cytosol)
   Genes: sequence_3_72547_73290

21. rxn07681, EC 2.3.1.9, 2.3.1.16
   Acetyl-CoA + OPC6-CoA <-> CoA + 3-Oxo-OPC8-CoA  (cytosol)

22. rxn07680, EC 1.1.1.35
   NAD + 3-Hydroxy-OPC8-CoA <-> H+ + NADH + 3-Oxo-OPC8-CoA  (cytosol)
   Genes: sequence_3_73706_74539

23. rxn07685, EC 2.3.1.9, 2.3.1.16
   Acetyl-CoA + OPC4-CoA <-> CoA + 3-Oxo-OPC6-CoA  (cytosol)

24. rxn07684, EC 1.1.1.35
   NAD + 3-Hydroxy-OPC6-CoA <-> H+ + NADH + 3-Oxo-OPC6-CoA  (cytosol)
   Genes: sequence_3_73706_74539

25. rxn07689, EC 2.3.1.9, 2.3.1.16
   Acetyl-CoA + (+)-7-Isojasmonic acid CoA <-> CoA + 3-Oxo-OPC4-CoA  (cytosol)

26. rxn07688, EC 1.1.1.35
   NAD + 3-Hydroxy-OPC4-CoA <-> H+ + NADH + 3-Oxo-OPC4-CoA  (cytosol)
   Genes: sequence_3_73706_74539

27. rxn07727, EC 2.3.1.9, 2.3.1.16
   Acetyl-CoA + (4Z,7Z,10Z,13Z,16Z,19Z)-Docosahexaenoyl-CoA <-> CoA + (6Z,9Z,12Z,15Z,18Z,21Z)-3-Oxotetracosahexa-6,9,12,15,18,21-enoyl-CoA  (cytosol)

28. rxn07726, EC 1.1.1.35, 1.1.1.211
   NAD + (6Z,9Z,12Z,15Z,18Z,21Z)-3-Hydroxytetracosahexa-6,9,12,15,18,21- enoyl-CoA <-> H+ + NADH + (6Z,9Z,12Z,15Z,18Z,21Z)-3-Oxotetracosahexa-6,9,12,15,18,21-enoyl-CoA  (cytosol)
   Genes: sequence_3_73703_74536

29. rxn07743, EC 2.3.1.9, 2.3.1.16
   Acetyl-CoA + (4Z,7Z,10Z,13Z,16Z)-Docosapentaenoyl-CoA <-> CoA + (6Z,9Z,12Z,15Z,18Z)-3-Oxotetracosapenta-6,9,12,15,18-enoyl-CoA  (cytosol)

30. rxn07742, EC 1.1.1.35, 1.1.1.211
   NAD + (6Z,9Z,12Z,15Z,18Z)-3-Hydroxytetracosapenta-6,9,12,15,18-enoyl-CoA <-> H+ + NADH + (6Z,9Z,12Z,15Z,18Z)-3-Oxotetracosapenta-6,9,12,15,18-enoyl-CoA  (cytosol)
   Genes: sequence_3_73703_74536

31. 7-methyl-3-oxo-6-octenoyl-CoA:acetyl-CoA C-acyltransferase, EC 2.3.1.9, 2.3.1.16
   CoA + 7-Methyl-3-oxo-6-octenoyl-CoA <-> Acetyl-CoA + 5-Methylhex-4-enoyl-CoA  (cytosol)

32. 3-methylcrotonyl-CoA:acetyl-CoA C-acyltransferase, EC 2.3.1.9, 2.3.1.16
   CoA + 5-Methyl-3-oxo-4-hexenoyl-CoA <-> H+ + Acetyl-CoA + Dimethylacryloyl-CoA  (cytosol)

33. Butanoate:CoA ligase (AMP-forming), EC 6.2.1.2, 6.2.1.3
   ATP + CoA + Butyrate -> H+ + PPi + AMP + Butyryl-CoA  (cytosol)
   Genes: sequence_4_156327_157814

34. Palmitate:CoA ligase (AMP-forming), EC 6.2.1.2, 6.2.1.3
   ATP + CoA + Palmitate -> H+ + PPi + AMP + Palmitoyl-CoA  (cytosol)
   Genes: sequence_4_156327_157814

35. 2-Methylpropanoyl-CoA:oxygen 2,3-oxidoreductase, EC 1.3.8.1
   O2 + 2 Isobutyryl-CoA -> 2 H2O + 2 Methacrylyl-CoA  (cytosol)
   Genes: sequence_3_74694_75860

36. (S)-3-Hydroxybutanoyl-CoA hydro-lyase, EC 4.2.1.150
   (S)-3-Hydroxybutyryl-CoA <-> H2O + Crotonyl-CoA  (cytosol)
   Genes: sequence_3_72547_73290

37. Butanoyl-CoA:oxygen 2-oxidoreductase, EC 1.3.8.1
   Crotonyl-CoA + FADH2 -> H+ + FAD + Butyryl-CoA  (cytosol)
   Genes: sequence_3_74694_75860

38. (3R)-3-Hydroxybutanoyl-CoA hydro-lyase, EC 4.2.1.150
   (R)-3-Hydroxybutanoyl-CoA <-> H2O + Crotonyl-CoA  (cytosol)
   Genes: sequence_3_72547_73290

39. rxn03874, EC 4.2.1.150
   H2O + H+ + Crotonyl-CoA <-> 3-Hydroxybutanoyl-CoA  (cytosol)
   Genes: sequence_3_72547_73290

40. 3-Hydroxypropionyl-CoA hydro-lyase, EC 4.2.1.116
   3-Hydroxypropanoyl-CoA <-> H2O + Acrylyl-CoA  (cytosol)

41. (S)-2-methylbutanoyl-CoA:oxygen 2,3-oxidoreductase, EC 1.3.8.1
   O2 + 2 2-Methylbutyryl-CoA -> 2 H2O + 2 Tiglyl-CoA  (cytosol)
   Genes: sequence_3_74694_75860

42. (S)-3-Hydroxydodecanoyl-CoA hydro-lyase, EC 4.2.1.74
   (S)-3-Hydroxydodecanoyl-CoA <-> H2O + (2E)-Dodecenoyl-CoA  (cytosol)
   Genes: sequence_3_72547_73290

43. (S)-3-Hydroxyhexadecanoyl-CoA hydro-lyase, EC 4.2.1.74
   (S)-3-Hydroxyhexadecanoyl-CoA <-> H2O + (2E)-Hexadecenoyl-CoA  (cytosol)
   Genes: sequence_3_72547_73290

44. (S)-Hydroxydecanoyl-CoA hydro-lyase, EC 4.2.1.74
   (S)-Hydroxydecanoyl-CoA <-> H2O + (2E)-Decenoyl-CoA  (cytosol)
   Genes: sequence_3_72547_73290

45. (S)-Hydroxyoctanoyl-CoA hydro-lyase, EC 4.2.1.74
   (S)-Hydroxyoctanoyl-CoA <-> H2O + (2E)-Octenoyl-CoA  (cytosol)
   Genes: sequence_3_72547_73290

46. (S)-Hydroxyhexanoyl-CoA hydro-lyase, EC 4.2.1.74
   (S)-Hydroxyhexanoyl-CoA <-> H2O + (2E)-Hexenoyl-CoA  (cytosol)
   Genes: sequence_3_72547_73290

47. Hexanoyl-CoA:(acceptor) 2,3-oxidoreductase, EC 1.3.8.1
   H+ + FAD + Hexanoyl-CoA <-> FADH2 + (2E)-Hexenoyl-CoA  (cytosol)
   Genes: sequence_3_74694_75860

48. 3alpha,7alpha,24-trihydroxy-5beta-cholestanoyl-CoA:NAD+ oxidoreductase, EC 1.1.1.35
   NAD + 3alpha,7alpha,24-Trihydroxy-5beta-cholestanoyl-CoA <-> H+ + NADH + 3alpha,7alpha-Dihydroxy-5beta-24-oxocholestanoyl-CoA  (cytosol)
   Genes: sequence_3_73706_74539

49. acetyl-CoA C-acyltransferase, putative / 3-ketoacyl-CoA thiolase, putative, EC 2.3.1.9, 2.3.1.16
   CoA + 3alpha,7alpha-Dihydroxy-5beta-24-oxocholestanoyl-CoA -> Propionyl-CoA + Chenodeoxyglycocholoyl-CoA  (cytosol)

50. 3alpha,7alpha,12alpha,24-tetrahydroxy-5beta-cholestanoyl-CoA:NAD+ oxidoreductase, EC 1.1.1.35
   NAD + 3alpha,7alpha,12alpha,24-Tetrahydroxy-5beta-cholestanoyl-CoA <-> H+ + NADH + 3alpha,7alpha,12alpha-Trihydroxy-5beta-24-oxocholestanoyl-CoA  (cytosol)
   Genes: sequence_3_73706_74539

51. 3alpha,7alpha,12alpha,24-tetrahydroxy-5beta-cholestanoyl-CoA:NAD+ oxidoreductase, EC 1.1.1.35
   NAD + (24R,25R)-3alpha,7alpha,12alpha,24-Tetrahydroxy-5beta-cholestan-26- oyl-CoA <-> H+ + NADH + 3alpha,7alpha,12alpha-Trihydroxy-5beta-24-oxocholestanoyl-CoA  (cytosol)
   Genes: sequence_3_73706_74539

52. (3S)-3-Hydroxyacyl-CoA:NAD+ oxidoreductase, EC 1.1.1.35
   NAD + (Hydroxymethylphenyl)succinyl-CoA <-> H+ + NADH + Benzoylsuccinyl-CoA  (cytosol)
   Genes: sequence_3_73706_74539

53. (S)-3-hydroxyacyl-CoA:NAD+ oxidoreductase, EC 1.1.1.35
   H+ + NADH + 3-Oxoadipyl-CoA -> NAD + (3S)-3-Hydroxyadipyl-CoA  (cytosol)
   Genes: sequence_3_73706_74539

54. FACOAL140(ISO), EC 6.2.1.2, 6.2.1.3
   ATP + CoA + fa1 -> PPi + AMP + fa1coa  (cytosol)
   Genes: sequence_4_156327_157814

55. FACOAL150(anteiso), EC 6.2.1.2, 6.2.1.3
   ATP + CoA + fa4 -> PPi + AMP + fa4coa  (cytosol)
   Genes: sequence_4_156327_157814

56. FACOAL150(ISO), EC 6.2.1.2, 6.2.1.3
   ATP + CoA + fa3 -> PPi + AMP + fa3coa  (cytosol)
   Genes: sequence_4_156327_157814

57. FACOAL160(ISO), EC 6.2.1.2, 6.2.1.3
   ATP + CoA + fa6 -> PPi + AMP + fa6coa  (cytosol)
   Genes: sequence_4_156327_157814

58. FACOAL170(anteiso), EC 6.2.1.2, 6.2.1.3
   ATP + CoA + fa12 -> PPi + AMP + fa12coa  (cytosol)
   Genes: sequence_4_156327_157814

59. FACOAL170(ISO), EC 6.2.1.2, 6.2.1.3
   ATP + CoA + fa11 -> PPi + AMP + fa11coa  (cytosol)
   Genes: sequence_4_156327_157814

60. acyl-coenzyme A ligase, EC 6.2.1.2, 6.2.1.3
   ATP + CoA + Myristic acid -> H+ + PPi + AMP + Myristoyl-CoA  (cytosol)
   Genes: sequence_4_156327_157814

61. (3S)-3-Hydroxyacyl-CoA hydro-lyase, EC 4.2.1.74
   (S)-3-Hydroxyacyl-CoA <-> H2O + trans-2-Enoyl-CoA  (cytosol)
   Genes: sequence_3_72547_73290

62. rxn07679, EC 4.2.1.74
   3-Hydroxy-OPC8-CoA <-> H2O + trans-2-Enoyl-OPC8-CoA  (cytosol)
   Genes: sequence_3_72547_73290

63. rxn07683, EC 4.2.1.74
   3-Hydroxy-OPC6-CoA <-> H2O + trans-2-Enoyl-OPC6-CoA  (cytosol)
   Genes: sequence_3_72547_73290

64. rxn07687, EC 4.2.1.74
   3-Hydroxy-OPC4-CoA <-> H2O + trans-2-Enoyl-OPC4-CoA  (cytosol)
   Genes: sequence_3_72547_73290

65. 3-hydroxy-5-methylhex-4-enoyl-CoA:NAD+ oxidoreductase, EC 1.1.1.35
   NAD + 3-Hydroxy-5-methylhex-4-enoyl-CoA <-> H+ + NADH + 5-Methyl-3-oxo-4-hexenoyl-CoA  (cytosol)
   Genes: sequence_3_73706_74539

66. fatty-acid-CoA ligase (decanoate transport via vectoral Co-A coupling), EC 6.2.1.2, 6.2.1.3
   ATP [cytosol] + CoA [cytosol] + H+ [extracellular space] + Decanoate [extracellular space] -> 2 H+ [cytosol] + PPi [cytosol] + AMP [cytosol] + Decanoyl-CoA [cytosol]
   Genes: sequence_4_156327_157814

67. fatty-acid-CoA ligase (dodecanoate transport via vectoral Co-A coupling), EC 6.2.1.2, 6.2.1.3
   ATP [cytosol] + CoA [cytosol] + H+ [extracellular space] + ddca [extracellular space] -> 2 H+ [cytosol] + PPi [cytosol] + AMP [cytosol] + Lauroyl-CoA [cytosol]
   Genes: sequence_4_156327_157814

68. fatty-acid-CoA ligase (tetradecanoate transport via vectoral Co-A coupling), EC 6.2.1.2, 6.2.1.3
   ATP [cytosol] + CoA [cytosol] + H+ [extracellular space] + Myristic acid [extracellular space] -> 2 H+ [cytosol] + PPi [cytosol] + AMP [cytosol] + Myristoyl-CoA [cytosol]
   Genes: sequence_4_156327_157814

69. fatty-acid-CoA ligase (tetradecenoate transport via vectoral Co-A coupling), EC 6.2.1.2, 6.2.1.3
   ATP [cytosol] + CoA [cytosol] + H+ [extracellular space] + tetradecenoate [extracellular space] -> H+ [cytosol] + PPi [cytosol] + AMP [cytosol] + Tetradecenoyl-CoA [cytosol]
   Genes: sequence_4_156327_157814

70. fatty-acid-CoA ligase (hexadecanoate transport via vectoral Co-A coupling), EC 6.2.1.2, 6.2.1.3
   ATP [cytosol] + CoA [cytosol] + H+ [extracellular space] + Palmitate [extracellular space] -> 2 H+ [cytosol] + PPi [cytosol] + AMP [cytosol] + Palmitoyl-CoA [cytosol]
   Genes: sequence_4_156327_157814

71. fatty-acid-CoA ligase (hexadecenoate transport via vectoral Co-A coupling), EC 6.2.1.2, 6.2.1.3
   ATP [cytosol] + CoA [cytosol] + H+ [extracellular space] + hexadecenoate [extracellular space] -> H+ [cytosol] + PPi [cytosol] + AMP [cytosol] + Hexadecenoyl-CoA [cytosol]
   Genes: sequence_4_156327_157814

72. fatty-acid-CoA ligase (octadecanoate transport via vectoral Co-A coupling), EC 6.2.1.2, 6.2.1.3
   ATP [cytosol] + CoA [cytosol] + H+ [extracellular space] + ocdca [extracellular space] -> 2 H+ [cytosol] + PPi [cytosol] + AMP [cytosol] + strcoa [cytosol]
   Genes: sequence_4_156327_157814

73. fatty-acid-CoA ligase (octadecenoate transport via vectoral Co-A coupling), EC 6.2.1.2, 6.2.1.3
   ATP [cytosol] + CoA [cytosol] + H+ [extracellular space] + octadecenoate [extracellular space] -> H+ [cytosol] + PPi [cytosol] + AMP [cytosol] + Octadecenoyl-CoA [cytosol]
   Genes: sequence_4_156327_157814

74. fatty-acid-CoA ligase (hexanoate transport via vectoral Co-A coupling), EC 6.2.1.2, 6.2.1.3
   ATP [cytosol] + CoA [cytosol] + H+ [extracellular space] + Hexanoate [extracellular space] -> 2 H+ [cytosol] + PPi [cytosol] + AMP [cytosol] + Hexanoyl-CoA [cytosol]
   Genes: sequence_4_156327_157814

75. fatty-acid-CoA ligase (octanoate transport via vectoral Co-A coupling), EC 6.2.1.2, 6.2.1.3
   ATP [cytosol] + CoA [cytosol] + H+ [extracellular space] + octanoate [extracellular space] -> 2 H+ [cytosol] + PPi [cytosol] + AMP [cytosol] + Octanoyl-CoA [cytosol]
   Genes: sequence_4_156327_157814

76. 3-hydroxyacyl-CoA dehydrogenase (3-oxooctadecanoyl-CoA), EC 1.1.1.35
   NAD + (S)-3-Hydroxyoctadecanoyl-CoA -> H+ + NADH + 3-Oxostearoyl-CoA  (cytosol)
   Genes: sequence_3_73706_74539

77. 3-ketoacyl-CoA thiolase, EC 2.3.1.9, 2.3.1.16
   CoA + 3-Oxostearoyl-CoA -> H+ + Acetyl-CoA + Palmitoyl-CoA  (cytosol)

78. octanoyl-CoA ligase, EC 6.2.1.2, 6.2.1.3
   ATP + CoA + octanoate -> H+ + PPi + AMP + Octanoyl-CoA  (cytosol)
   Genes: sequence_4_156327_157814

79. fatty-acid--CoA ligase (octadecynoate), EC 6.2.1.2, 6.2.1.3
   ATP + CoA + octadecynoate -> PPi + AMP + Octadecynoyl-CoA  (cytosol)
   Genes: sequence_4_156327_157814

80. acyl-coenzyme A ligase, EC 6.2.1.2, 6.2.1.3
   ATP + CoA + ocdca -> H+ + PPi + AMP + strcoa  (cytosol)
   Genes: sequence_4_156327_157814

81. acyl-coenzyme A ligase, EC 6.2.1.2, 6.2.1.3
   ATP + CoA + ddca -> H+ + PPi + AMP + Lauroyl-CoA  (cytosol)
   Genes: sequence_4_156327_157814

82. fatty-acid--CoA ligase (decanoate), peroxisomal, EC 6.2.1.2, 6.2.1.3
   ATP + CoA + Decanoate -> H+ + PPi + AMP + Decanoyl-CoA  (cytosol)
   Genes: sequence_4_156327_157814

83. fatty-acid--CoA ligase (Iso-C16:1), EC 6.2.1.2, 6.2.1.3
   ATP + CoA + Fatty acid (Iso-C16:1) <-> H+ + PPi + AMP + Iso-C16:1 CoA  (cytosol)
   Genes: sequence_4_156327_157814

84. fatty-acid--CoA ligase (anteiso-C17:1), EC 6.2.1.2, 6.2.1.3
   ATP + CoA + Fatty acid (Anteiso-C17:1) <-> H+ + PPi + AMP + Anteiso-C17:1 CoA  (cytosol)
   Genes: sequence_4_156327_157814

85. fatty-acid--CoA ligase (Iso-C17:1), EC 6.2.1.2, 6.2.1.3
   ATP + CoA + Fatty acid (Iso-C17:1) <-> H+ + PPi + AMP + Iso-C17:1 CoA  (cytosol)
   Genes: sequence_4_156327_157814

86. fatty-acid--CoA ligase (Iso-C14:0), EC 6.2.1.2, 6.2.1.3
   ATP + CoA + fa1 -> PPi + AMP + Iso-C14:0 CoA  (cytosol)
   Genes: sequence_4_156327_157814

87. fatty-acid--CoA ligase (anteiso-C15:0), EC 6.2.1.2, 6.2.1.3
   ATP + CoA + fa4 -> PPi + AMP + Anteiso-C15:0 CoA  (cytosol)
   Genes: sequence_4_156327_157814

88. fatty-acid--CoA ligase (Iso-C15:0), EC 6.2.1.2, 6.2.1.3
   ATP + CoA + fa3 -> PPi + AMP + Iso-C15:0 CoA  (cytosol)
   Genes: sequence_4_156327_157814

89. fatty-acid--CoA ligase (Iso-C16:0), EC 6.2.1.2, 6.2.1.3
   ATP + CoA + fa6 -> PPi + AMP + Iso-C16:0 CoA  (cytosol)
   Genes: sequence_4_156327_157814

90. fatty-acid--CoA ligase (Iso-C17:0), EC 6.2.1.2, 6.2.1.3
   ATP + CoA + fa11 -> PPi + AMP + Iso-C17:0 CoA  (cytosol)
   Genes: sequence_4_156327_157814

91. acyl coa transferase (c18:1(c9)), EC 6.2.1.2, 6.2.1.3
   ATP + CoA + Oleate -> H+ + PPi + AMP + cis-octadec-9-enoyl-coa  (cytosol)
   Genes: sequence_4_156327_157814

92. 3-Hydroxy-2-methylpropanoate:NAD+ oxidoreductase, EC 1.1.1.35
   NAD + (2R)-3-hydroxy-2-methylpropanoate <-> H+ + NADH + (2S)-2-methyl-3-oxopropanoate  (cytosol)
   Genes: sequence_3_73706_74539

Subsystem: oleate beta-oxidation